AGORA2 Bacteroides vulgatus dnLKV7: Tyrosine metabolism
Organism: Bacteroides vulgatus dnLKV7
10 reactions and 26 genes.

- 3,4-Dihydroxymandelaldehyde + H+ + NADH <=> 3,4-Dihydroxyphenylethyleneglycol + NAD+ in the cytosol. 3, 4-Dihydroxyphenylethyleneglycol:NAD+ Oxidoreductase (EC 1.1.1.1), encoded by WP_005843618.1 or C800_RS01500 or WP_005844938.1.
- 2-Hydroxyhepta-2-4-dienedioate <=> 2-Oxohept-3-ene-1,7-dioate in the cytosol. 2-hydroxyhepta-2,4-diene-1,7-dioate isomerase (EC 4.1.1.68), encoded by WP_005839207.1.
- L-Arogenate + NAD+ <=> CO2 + NADH + L-tyrosine in the cytosol. Arogenate dehydrogenase (NAD+) (EC 1.3.1.43), encoded by 1235786.3.71_24.peg.
- S-Adenosyl-L-methionine + NADPH + L-tyrosine <=> 5-Deoxyadenosine + H+ + Iminoglycine + L-methionine + NADP+ + p-Cresol in the cytosol. 2-iminoacetate synthase, encoded by 1235786.3.3198.peg or 1235786.3.4454.peg.
- 2-Oxoglutarate + L-tyrosine <=> 3-(4-hydroxyphenyl)pyruvate + L-glutamate in the cytosol. Tyrosine Transaminase (EC 2.6.1.1, 2.6.1.5, 2.6.1.57, 2.6.1.9), encoded by 1235786.3.1734_21.peg or 1235786.3.1970_21.peg or 1235786.3.264_21.peg or 1235786.3.353_20.peg or 1235786.3.3870_21.peg or 1235786.3.77_16_21.peg or 1235786.3.77_16_21.peg.
- Maleylpyruvate <=> 3-Fumarylpyruvate in the cytosol. 3-Maleylpyruvate cis-trans-isomerase, encoded by WP_005847247.1 or WP_016271789.1 or WP_008781977.1 or WP_005847229.1.
- NAD+ + Prephenate => 3-(4-hydroxyphenyl)pyruvate + CO2 + NADH in the cytosol. prephenate dehydrogenase (EC 1.3.1.12), encoded by 1235786.3.71_24.peg.
- NADP+ + Prephenate => 3-(4-hydroxyphenyl)pyruvate + CO2 + NADPH in the cytosol. PrephenateNADP+ oxidoreductase(decarboxylating) (EC 1.3.1.13), encoded by C800_RS19875.
- ATP + H+ + Protein tyrosine <=> Protein Tyrosine Phosphate + ADP in the cytosol. ATP:[protein]-L-tyrosine O-phosphotransferase (receptor-type), encoded by WP_005844306.1 or WP_008782109.1 or WP_005843412.1 or WP_005842249.1 or WP_005849262.1 or WP_008669044.1 or WP_005845177.1.
- S-Adenosyl-L-methionine + Tyramine => N-methyltyraminium + S-Adenosyl-L-homocysteine + H+ in the cytosol. Catechol O-Methyltransferase (EC 2.1.1.6), encoded by C800_RS15215.